One subsystem of Path2Models BMID000000142238, a genome-scale metabolic model of Chlamydia psittaci 08DC60: 1 reaction and 4 genes.
The model assigns no subsystems; reactions are grouped by the KEGG pathway of their KEGG reaction, so a group may be only a fragment of its pathway. Arrows are two-way because the pipeline did not curate directions.

- H(+) + malonyl-CoA(5-) + ADP + phosphate <-> acetyl-CoA(4-) + ATP + bicarbonate in the intracellular. Acetyl-CoA:carbon-dioxide ligase (ADP-forming) (EC 6.4.1.2), encoded by CPS0D_0382 or CPS0D_0417 or CPS0D_0604 or CPS0D_0605.

Genes: CPS0D_0382, CPS0D_0417, CPS0D_0604, CPS0D_0605

Subsystem: Tetracycline biosynthesis